A KEGG organism pathway
Organism: Pseudomonas aeruginosa MTB-1 (Prokaryotes > Bacteria > other Gammaproteobacteria > Pseudomonas)
Genes are placed on KEGG's reference pathway by orthology. The organism may not use every step.

[Genes]
* U769_07190: glycosyl transferase [K19290; EC 2.4.1.33]
* U769_07185: hemolysin [K19291; EC 2.4.1.33]
* U769_07155: poly(beta-D-mannuronate) O-acetylase [K19294]
* U769_07150: alginate O-acetyltransferase [K19295]
* U769_07145: alginate O-acetyltransferase [K19296]
* U769_07165: alginate O-acetyltransferase [K19293]
* U769_14050: capsular polysaccharide biosynthesis protein [K20997]
* U769_14040: glycosyl transferase [K25205]
* U769_14025: glycosyl transferase family 1 [K20999]
* U769_14015: glycosyl transferase [K21001]
* U769_14010: glycosyl transferase family 1 [K21002]
* U769_05790: serine O-acetyltransferase [K00640; EC 2.3.1.30]

This pathway is Exopolysaccharide biosynthesis - Pseudomonas aeruginosa MTB-1.
KEGG pathway paem00543
Class: Metabolism > Glycan biosynthesis and metabolism
